ecModel (SysBioChalmers/EnzymeConstrained_humanModels): Carnitine shuttle (mitochondrial) (part 1 of 2)
Organism: Homo sapiens
427 reactions and 5 genes.

1. HMR_0160
   L-carnitine [cytosol] + O-butanoylcarnitine [mitochondria] -> L-carnitine [mitochondria] + O-butanoylcarnitine [cytosol]
   Genes: SLC25A20

2. HMR_0162
   L-carnitine [mitochondria] + L-octanoylcarnitine [cytosol] -> L-carnitine [cytosol] + L-octanoylcarnitine [mitochondria]
   Genes: SLC25A20

3. HMR_2596
   L-carnitine [cytosol] + O-propanoylcarnitine [mitochondria] -> L-carnitine [mitochondria] + O-propanoylcarnitine [cytosol]
   Genes: SLC25A20 or SLC25A29

4. HMR_2592
   L-carnitine [mitochondria] + O-acetylcarnitine [cytosol] -> L-carnitine [cytosol] + O-acetylcarnitine [mitochondria]
   Genes: SLC25A20 or SLC25A29

5. HMR 2603
   dodecanoylcarnitine [mitochondria] + L-carnitine [cytosol] -> dodecanoylcarnitine [cytosol] + L-carnitine [mitochondria]
   Genes: SLC25A20 or SLC25A29

6. (reversible)
   dodecanoylcarnitine [cytosol] + L-carnitine [mitochondria] -> dodecanoylcarnitine [mitochondria] + L-carnitine [cytosol]
   Genes: SLC25A20 or SLC25A29

7. (arm)
   CoA + dodecanoylcarnitine -> pmet_HMR_2604  (mitochondria)
   Genes: CRAT or CPT2

8. (No1)
   7.215e-06 prot_P43155 [extracellular] + pmet_HMR_2604 [mitochondria] -> lauroyl-CoA [mitochondria] + L-carnitine [mitochondria]
   Genes: CRAT

9. (reversible) (arm)
   lauroyl-CoA + L-carnitine -> pmet_HMR_2604_REV  (mitochondria)
   Genes: CRAT or CPT2

10. (reversible) (No1)
   7.215e-06 prot_P43155 [extracellular] + pmet_HMR_2604_REV [mitochondria] -> CoA [mitochondria] + dodecanoylcarnitine [mitochondria]
   Genes: CRAT

11. (reversible) (No2)
   0.0057438 prot_P23786 [extracellular] + pmet_HMR_2604_REV [mitochondria] -> CoA [mitochondria] + dodecanoylcarnitine [mitochondria]
   Genes: CPT2

12. HMR_2600
   L-carnitine [mitochondria] + malonyl-carnitin [cytosol] -> L-carnitine [cytosol] + malonyl-carnitin [mitochondria]
   Genes: SLC25A20 or SLC25A29

13. HMR_2606
   L-carnitine [cytosol] + tridecanoylcarnitine [mitochondria] -> L-carnitine [mitochondria] + tridecanoylcarnitine [cytosol]
   Genes: SLC25A20 or SLC25A29

14. HMR 2667
   (9E)-octadecenoylcarnitine [cytosol] + L-carnitine [mitochondria] -> (9E)-octadecenoylcarnitine [mitochondria] + L-carnitine [cytosol]
   Genes: SLC25A20 or SLC25A29

15. (reversible)
   (9E)-octadecenoylcarnitine [mitochondria] + L-carnitine [cytosol] -> (9E)-octadecenoylcarnitine [cytosol] + L-carnitine [mitochondria]
   Genes: SLC25A20 or SLC25A29

16. HMR 2673
   (6Z,9Z)-octadecadienoylcarnitine [cytosol] + L-carnitine [mitochondria] -> (6Z,9Z)-octadecadienoylcarnitine [mitochondria] + L-carnitine [cytosol]
   Genes: SLC25A20 or SLC25A29

17. (reversible)
   (6Z,9Z)-octadecadienoylcarnitine [mitochondria] + L-carnitine [cytosol] -> (6Z,9Z)-octadecadienoylcarnitine [cytosol] + L-carnitine [mitochondria]
   Genes: SLC25A20 or SLC25A29

18. HMR 2691
   (8Z,11Z)-eicosadienoylcarnitine [cytosol] + L-carnitine [mitochondria] -> (8Z,11Z)-eicosadienoylcarnitine [mitochondria] + L-carnitine [cytosol]
   Genes: SLC25A20 or SLC25A29

19. (reversible)
   (8Z,11Z)-eicosadienoylcarnitine [mitochondria] + L-carnitine [cytosol] -> (8Z,11Z)-eicosadienoylcarnitine [cytosol] + L-carnitine [mitochondria]
   Genes: SLC25A20 or SLC25A29

20. HMR 2695
   (5Z,8Z,11Z)-eicosatrienoylcarnitine [cytosol] + L-carnitine [mitochondria] -> (5Z,8Z,11Z)-eicosatrienoylcarnitine [mitochondria] + L-carnitine [cytosol]
   Genes: SLC25A20 or SLC25A29

21. (reversible)
   (5Z,8Z,11Z)-eicosatrienoylcarnitine [mitochondria] + L-carnitine [cytosol] -> (5Z,8Z,11Z)-eicosatrienoylcarnitine [cytosol] + L-carnitine [mitochondria]
   Genes: SLC25A20 or SLC25A29

22. HMR 2715
   (6Z,9Z,12Z,15Z)-octadecatetraenoylcarnitine [cytosol] + L-carnitine [mitochondria] -> (6Z,9Z,12Z,15Z)-octadecatetraenoylcarnitine [mitochondria] + L-carnitine [cytosol]
   Genes: SLC25A20 or SLC25A29

23. (reversible)
   (6Z,9Z,12Z,15Z)-octadecatetraenoylcarnitine [mitochondria] + L-carnitine [cytosol] -> (6Z,9Z,12Z,15Z)-octadecatetraenoylcarnitine [cytosol] + L-carnitine [mitochondria]
   Genes: SLC25A20 or SLC25A29

24. HMR 2718
   (8Z,11Z,14Z,17Z)-eicosatetraenoylcarnitine [cytosol] + L-carnitine [mitochondria] -> (8Z,11Z,14Z,17Z)-eicosatetraenoylcarnitine [mitochondria] + L-carnitine [cytosol]
   Genes: SLC25A20 or SLC25A29

25. (reversible)
   (8Z,11Z,14Z,17Z)-eicosatetraenoylcarnitine [mitochondria] + L-carnitine [cytosol] -> (8Z,11Z,14Z,17Z)-eicosatetraenoylcarnitine [cytosol] + L-carnitine [mitochondria]
   Genes: SLC25A20 or SLC25A29

26. HMR 2722
   (5Z,8Z,11Z,14Z,17Z)-eicosapentaenoylcarnitine [cytosol] + L-carnitine [mitochondria] -> (5Z,8Z,11Z,14Z,17Z)-eicosapentaenoylcarnitine [mitochondria] + L-carnitine [cytosol]
   Genes: SLC25A20 or SLC25A29

27. (reversible)
   (5Z,8Z,11Z,14Z,17Z)-eicosapentaenoylcarnitine [mitochondria] + L-carnitine [cytosol] -> (5Z,8Z,11Z,14Z,17Z)-eicosapentaenoylcarnitine [cytosol] + L-carnitine [mitochondria]
   Genes: SLC25A20 or SLC25A29

28. HMR 2727
   (7Z,10Z,13Z,16Z,19Z)-docosapentaenoylcarnitine [cytosol] + L-carnitine [mitochondria] -> (7Z,10Z,13Z,16Z,19Z)-docosapentaenoylcarnitine [mitochondria] + L-carnitine [cytosol]
   Genes: SLC25A20 or SLC25A29

29. (reversible)
   (7Z,10Z,13Z,16Z,19Z)-docosapentaenoylcarnitine [mitochondria] + L-carnitine [cytosol] -> (7Z,10Z,13Z,16Z,19Z)-docosapentaenoylcarnitine [cytosol] + L-carnitine [mitochondria]
   Genes: SLC25A20 or SLC25A29

30. HMR 2734
   (11Z,14Z,17Z)-eicosatrienoylcarnitine [cytosol] + L-carnitine [mitochondria] -> (11Z,14Z,17Z)-eicosatrienoylcarnitine [mitochondria] + L-carnitine [cytosol]
   Genes: SLC25A20 or SLC25A29

31. (reversible)
   (11Z,14Z,17Z)-eicosatrienoylcarnitine [mitochondria] + L-carnitine [cytosol] -> (11Z,14Z,17Z)-eicosatrienoylcarnitine [cytosol] + L-carnitine [mitochondria]
   Genes: SLC25A20 or SLC25A29

32. HMR 2737
   13,16,19-docosatrienoylcarnitine [cytosol] + L-carnitine [mitochondria] -> 13,16,19-docosatrienoylcarnitine [mitochondria] + L-carnitine [cytosol]
   Genes: SLC25A20 or SLC25A29

33. (reversible)
   13,16,19-docosatrienoylcarnitine [mitochondria] + L-carnitine [cytosol] -> 13,16,19-docosatrienoylcarnitine [cytosol] + L-carnitine [mitochondria]
   Genes: SLC25A20 or SLC25A29

34. HMR 2740
   10,13,16,19-docosatetraenoylcarnitine [cytosol] + L-carnitine [mitochondria] -> 10,13,16,19-docosatetraenoylcarnitine [mitochondria] + L-carnitine [cytosol]
   Genes: SLC25A20 or SLC25A29

35. (reversible)
   10,13,16,19-docosatetraenoylcarnitine [mitochondria] + L-carnitine [cytosol] -> 10,13,16,19-docosatetraenoylcarnitine [cytosol] + L-carnitine [mitochondria]
   Genes: SLC25A20 or SLC25A29

36. HMR 2764
   (4Z,7Z,10Z,13Z,16Z)-docosapentaenoylcarnitine [cytosol] + L-carnitine [mitochondria] -> (4Z,7Z,10Z,13Z,16Z)-docosapentaenoylcarnitine [mitochondria] + L-carnitine [cytosol]
   Genes: SLC25A20 or SLC25A29

37. (reversible)
   (4Z,7Z,10Z,13Z,16Z)-docosapentaenoylcarnitine [mitochondria] + L-carnitine [cytosol] -> (4Z,7Z,10Z,13Z,16Z)-docosapentaenoylcarnitine [cytosol] + L-carnitine [mitochondria]
   Genes: SLC25A20 or SLC25A29

38. HMR 2772
   (13Z,16Z)-docosadienoylcarnitine [cytosol] + L-carnitine [mitochondria] -> (13Z,16Z)-docosadienoylcarnitine [mitochondria] + L-carnitine [cytosol]
   Genes: SLC25A20 or SLC25A29

39. (reversible)
   (13Z,16Z)-docosadienoylcarnitine [mitochondria] + L-carnitine [cytosol] -> (13Z,16Z)-docosadienoylcarnitine [cytosol] + L-carnitine [mitochondria]
   Genes: SLC25A20 or SLC25A29

40. HMR 2775
   10,13,16-docosatrienoylcarnitine [cytosol] + L-carnitine [mitochondria] -> 10,13,16-docosatrienoylcarnitine [mitochondria] + L-carnitine [cytosol]
   Genes: SLC25A20 or SLC25A29

41. (reversible)
   10,13,16-docosatrienoylcarnitine [mitochondria] + L-carnitine [cytosol] -> 10,13,16-docosatrienoylcarnitine [cytosol] + L-carnitine [mitochondria]
   Genes: SLC25A20 or SLC25A29

42. HMR_3519
   4(R),8-dimethyl-nonanoyl-CoA + L-carnitine -> 4,8-dimethylnonanoylcarnitine + CoA  (mitochondria)

43. (reversible)
   4,8-dimethylnonanoylcarnitine + CoA -> 4(R),8-dimethyl-nonanoyl-CoA + L-carnitine  (mitochondria)

44. HMR 3520
   4,8-dimethylnonanoylcarnitine [cytosol] + L-carnitine [mitochondria] -> 4,8-dimethylnonanoylcarnitine [mitochondria] + L-carnitine [cytosol]

45. (reversible)
   4,8-dimethylnonanoylcarnitine [mitochondria] + L-carnitine [cytosol] -> 4,8-dimethylnonanoylcarnitine [cytosol] + L-carnitine [mitochondria]

46. (reversible)
   L-carnitine [mitochondria] + O-butanoylcarnitine [cytosol] -> L-carnitine [cytosol] + O-butanoylcarnitine [mitochondria]
   Genes: SLC25A20

47. HMR 2609
   L-carnitine [cytosol] + tetradecanoylcarnitine [mitochondria] -> L-carnitine [mitochondria] + tetradecanoylcarnitine [cytosol]
   Genes: SLC25A20 or SLC25A29

48. (reversible)
   L-carnitine [mitochondria] + O-propanoylcarnitine [cytosol] -> L-carnitine [cytosol] + O-propanoylcarnitine [mitochondria]
   Genes: SLC25A20 or SLC25A29

49. HMR_2612
   L-carnitine [cytosol] + tetradecenoylcarnitine(5) [mitochondria] -> L-carnitine [mitochondria] + tetradecenoylcarnitine(5) [cytosol]
   Genes: SLC25A20 or SLC25A29

50. (reversible)
   L-carnitine [mitochondria] + tridecanoylcarnitine [cytosol] -> L-carnitine [cytosol] + tridecanoylcarnitine [mitochondria]
   Genes: SLC25A20 or SLC25A29

51. HMR_2616
   L-carnitine [cytosol] + tetradecenoylcarnitine(7) [mitochondria] -> L-carnitine [mitochondria] + tetradecenoylcarnitine(7) [cytosol]
   Genes: SLC25A20 or SLC25A29

52. (reversible)
   L-carnitine [mitochondria] + tetradecanoylcarnitine [cytosol] -> L-carnitine [cytosol] + tetradecanoylcarnitine [mitochondria]
   Genes: SLC25A20 or SLC25A29

53. HMR 2621
   L-carnitine [cytosol] + tetradecenoylcarnitine(9) [mitochondria] -> L-carnitine [mitochondria] + tetradecenoylcarnitine(9) [cytosol]
   Genes: SLC25A20 or SLC25A29

54. (reversible)
   L-carnitine [mitochondria] + tetradecenoylcarnitine(5) [cytosol] -> L-carnitine [cytosol] + tetradecenoylcarnitine(5) [mitochondria]
   Genes: SLC25A20 or SLC25A29

55. HMR 2624
   L-carnitine [cytosol] + pentadecanoylcarnitine [mitochondria] -> L-carnitine [mitochondria] + pentadecanoylcarnitine [cytosol]
   Genes: SLC25A20 or SLC25A29

56. (reversible)
   L-carnitine [mitochondria] + tetradecenoylcarnitine(7) [cytosol] -> L-carnitine [cytosol] + tetradecenoylcarnitine(7) [mitochondria]
   Genes: SLC25A20 or SLC25A29

57. HMR_2629
   L-carnitine [cytosol] + L-palmitoylcarnitine [mitochondria] -> L-carnitine [mitochondria] + L-palmitoylcarnitine [cytosol]
   Genes: SLC25A20 or SLC25A29

58. (reversible)
   L-carnitine [mitochondria] + tetradecenoylcarnitine(9) [cytosol] -> L-carnitine [cytosol] + tetradecenoylcarnitine(9) [mitochondria]
   Genes: SLC25A20 or SLC25A29

59. HMR 2634
   hexadecenoylcarnitine(9) [mitochondria] + L-carnitine [cytosol] -> hexadecenoylcarnitine(9) [cytosol] + L-carnitine [mitochondria]
   Genes: SLC25A20 or SLC25A29

60. (reversible)
   hexadecenoylcarnitine(9) [cytosol] + L-carnitine [mitochondria] -> hexadecenoylcarnitine(9) [mitochondria] + L-carnitine [cytosol]
   Genes: SLC25A20 or SLC25A29

61. (reversible) (arm)
   CoA + hexadecenoylcarnitine(9) -> pmet_HMR_2635_REV  (mitochondria)
   Genes: CRAT or CPT2

62. (reversible) (No1)
   7.215e-06 prot_P43155 [extracellular] + pmet_HMR_2635_REV [mitochondria] -> 7-hexadecenoyl-CoA [mitochondria] + L-carnitine [mitochondria]
   Genes: CRAT

63. (arm)
   7-hexadecenoyl-CoA + L-carnitine -> pmet_HMR_2635  (mitochondria)
   Genes: CRAT or CPT2

64. (No1)
   7.215e-06 prot_P43155 [extracellular] + pmet_HMR_2635 [mitochondria] -> CoA [mitochondria] + hexadecenoylcarnitine(9) [mitochondria]
   Genes: CRAT

65. (No2)
   0.0057438 prot_P23786 [extracellular] + pmet_HMR_2635 [mitochondria] -> CoA [mitochondria] + hexadecenoylcarnitine(9) [mitochondria]
   Genes: CPT2

66. (reversible)
   L-carnitine [mitochondria] + pentadecanoylcarnitine [cytosol] -> L-carnitine [cytosol] + pentadecanoylcarnitine [mitochondria]
   Genes: SLC25A20 or SLC25A29

67. HMR_2638
   L-carnitine [cytosol] + palmitoleoyl-carnitine [mitochondria] -> L-carnitine [mitochondria] + palmitoleoyl-carnitine [cytosol]
   Genes: SLC25A20 or SLC25A29

68. (reversible)
   L-carnitine [mitochondria] + L-palmitoylcarnitine [cytosol] -> L-carnitine [cytosol] + L-palmitoylcarnitine [mitochondria]
   Genes: SLC25A20 or SLC25A29

69. HMR 2644
   heptadecanoylcarnitine [mitochondria] + L-carnitine [cytosol] -> heptadecanoylcarnitine [cytosol] + L-carnitine [mitochondria]
   Genes: SLC25A20 or SLC25A29

70. (reversible)
   heptadecanoylcarnitine [cytosol] + L-carnitine [mitochondria] -> heptadecanoylcarnitine [mitochondria] + L-carnitine [cytosol]
   Genes: SLC25A20 or SLC25A29

71. (arm)
   CoA + heptadecanoylcarnitine -> pmet_HMR_2646  (mitochondria)
   Genes: CRAT or CPT2

72. (No1)
   7.215e-06 prot_P43155 [extracellular] + pmet_HMR_2646 [mitochondria] -> heptadecanoyl-CoA [mitochondria] + L-carnitine [mitochondria]
   Genes: CRAT

73. (reversible) (arm)
   heptadecanoyl-CoA + L-carnitine -> pmet_HMR_2646_REV  (mitochondria)
   Genes: CRAT or CPT2

74. (reversible) (No1)
   7.215e-06 prot_P43155 [extracellular] + pmet_HMR_2646_REV [mitochondria] -> CoA [mitochondria] + heptadecanoylcarnitine [mitochondria]
   Genes: CRAT

75. (reversible) (No2)
   0.0057438 prot_P23786 [extracellular] + pmet_HMR_2646_REV [mitochondria] -> CoA [mitochondria] + heptadecanoylcarnitine [mitochondria]
   Genes: CPT2

76. (reversible)
   L-carnitine [mitochondria] + palmitoleoyl-carnitine [cytosol] -> L-carnitine [cytosol] + palmitoleoyl-carnitine [mitochondria]
   Genes: SLC25A20 or SLC25A29

77. HMR 2649
   heptadecenoylcarnitine(7) [mitochondria] + L-carnitine [cytosol] -> heptadecenoylcarnitine(7) [cytosol] + L-carnitine [mitochondria]
   Genes: SLC25A20 or SLC25A29

78. (reversible)
   heptadecenoylcarnitine(7) [cytosol] + L-carnitine [mitochondria] -> heptadecenoylcarnitine(7) [mitochondria] + L-carnitine [cytosol]
   Genes: SLC25A20 or SLC25A29

79. (reversible) (arm)
   CoA + heptadecenoylcarnitine(7) -> pmet_HMR_2650_REV  (mitochondria)
   Genes: CRAT or CPT2

80. (reversible) (No1)
   7.215e-06 prot_P43155 [extracellular] + pmet_HMR_2650_REV [mitochondria] -> (10Z)-heptadecenoyl-CoA [mitochondria] + L-carnitine [mitochondria]
   Genes: CRAT

81. (arm)
   (10Z)-heptadecenoyl-CoA + L-carnitine -> pmet_HMR_2650  (mitochondria)
   Genes: CRAT or CPT2

82. (No1)
   7.215e-06 prot_P43155 [extracellular] + pmet_HMR_2650 [mitochondria] -> CoA [mitochondria] + heptadecenoylcarnitine(7) [mitochondria]
   Genes: CRAT

83. (No2)
   0.0057438 prot_P23786 [extracellular] + pmet_HMR_2650 [mitochondria] -> CoA [mitochondria] + heptadecenoylcarnitine(7) [mitochondria]
   Genes: CPT2

84. (reversible)
   heptadecenoylcarnitine(8) [cytosol] + L-carnitine [mitochondria] -> heptadecenoylcarnitine(8) [mitochondria] + L-carnitine [cytosol]
   Genes: SLC25A20 or SLC25A29

85. HMR 2652
   heptadecenoylcarnitine(8) [mitochondria] + L-carnitine [cytosol] -> heptadecenoylcarnitine(8) [cytosol] + L-carnitine [mitochondria]
   Genes: SLC25A20 or SLC25A29

86. (reversible)
   L-carnitine [mitochondria] + stearoylcarnitine [cytosol] -> L-carnitine [cytosol] + stearoylcarnitine [mitochondria]
   Genes: SLC25A20 or SLC25A29

87. HMR_2655
   L-carnitine [cytosol] + stearoylcarnitine [mitochondria] -> L-carnitine [mitochondria] + stearoylcarnitine [cytosol]
   Genes: SLC25A20 or SLC25A29

88. (reversible)
   L-carnitine [mitochondria] + octadecenoylcarnitine(5) [cytosol] -> L-carnitine [cytosol] + octadecenoylcarnitine(5) [mitochondria]
   Genes: SLC25A20 or SLC25A29

89. HMR_2658
   L-carnitine [cytosol] + octadecenoylcarnitine(5) [mitochondria] -> L-carnitine [mitochondria] + octadecenoylcarnitine(5) [cytosol]
   Genes: SLC25A20 or SLC25A29

90. (reversible)
   L-carnitine [mitochondria] + octadecenoylcarnitine(7) [cytosol] -> L-carnitine [cytosol] + octadecenoylcarnitine(7) [mitochondria]
   Genes: SLC25A20 or SLC25A29

91. HMR 2661
   L-carnitine [cytosol] + octadecenoylcarnitine(7) [mitochondria] -> L-carnitine [mitochondria] + octadecenoylcarnitine(7) [cytosol]
   Genes: SLC25A20 or SLC25A29

92. (reversible)
   L-carnitine [mitochondria] + L-oleoylcarnitine [cytosol] -> L-carnitine [cytosol] + L-oleoylcarnitine [mitochondria]
   Genes: SLC25A20 or SLC25A29

93. HMR_2664
   L-carnitine [cytosol] + L-oleoylcarnitine [mitochondria] -> L-carnitine [mitochondria] + L-oleoylcarnitine [cytosol]
   Genes: SLC25A20 or SLC25A29

94. (reversible)
   L-carnitine [mitochondria] + octadecenoylcarnitine(11) [cytosol] -> L-carnitine [cytosol] + octadecenoylcarnitine(11) [mitochondria]
   Genes: SLC25A20 or SLC25A29

95. HMR 2670
   L-carnitine [cytosol] + octadecenoylcarnitine(11) [mitochondria] -> L-carnitine [mitochondria] + octadecenoylcarnitine(11) [cytosol]
   Genes: SLC25A20 or SLC25A29

96. (reversible)
   L-carnitine [mitochondria] + nonadecanoylcarnitine [cytosol] -> L-carnitine [cytosol] + nonadecanoylcarnitine [mitochondria]
   Genes: SLC25A20 or SLC25A29

97. HMR 2676
   L-carnitine [cytosol] + nonadecanoylcarnitine [mitochondria] -> L-carnitine [mitochondria] + nonadecanoylcarnitine [cytosol]
   Genes: SLC25A20 or SLC25A29

98. (reversible)
   eicosanoylcarnitine [cytosol] + L-carnitine [mitochondria] -> eicosanoylcarnitine [mitochondria] + L-carnitine [cytosol]
   Genes: SLC25A20 or SLC25A29

99. HMR 2679
   eicosanoylcarnitine [mitochondria] + L-carnitine [cytosol] -> eicosanoylcarnitine [cytosol] + L-carnitine [mitochondria]
   Genes: SLC25A20 or SLC25A29

100. (reversible)
   eicosenoylcarnitine(7) [cytosol] + L-carnitine [mitochondria] -> eicosenoylcarnitine(7) [mitochondria] + L-carnitine [cytosol]
   Genes: SLC25A20 or SLC25A29

101. HMR 2682
   eicosenoylcarnitine(7) [mitochondria] + L-carnitine [cytosol] -> eicosenoylcarnitine(7) [cytosol] + L-carnitine [mitochondria]
   Genes: SLC25A20 or SLC25A29

102. (reversible)
   eicosenoylcarnitine(9) [cytosol] + L-carnitine [mitochondria] -> eicosenoylcarnitine(9) [mitochondria] + L-carnitine [cytosol]
   Genes: SLC25A20 or SLC25A29

103. HMR 2685
   eicosenoylcarnitine(9) [mitochondria] + L-carnitine [cytosol] -> eicosenoylcarnitine(9) [cytosol] + L-carnitine [mitochondria]
   Genes: SLC25A20 or SLC25A29

104. (reversible)
   eicosenoylcarnitine(11) [cytosol] + L-carnitine [mitochondria] -> eicosenoylcarnitine(11) [mitochondria] + L-carnitine [cytosol]
   Genes: SLC25A20 or SLC25A29

105. HMR 2688
   eicosenoylcarnitine(11) [mitochondria] + L-carnitine [cytosol] -> eicosenoylcarnitine(11) [cytosol] + L-carnitine [mitochondria]
   Genes: SLC25A20 or SLC25A29

106. (reversible)
   heneicosanoylcarnitine [cytosol] + L-carnitine [mitochondria] -> heneicosanoylcarnitine [mitochondria] + L-carnitine [cytosol]
   Genes: SLC25A20 or SLC25A29

107. HMR 2700
   heneicosanoylcarnitine [mitochondria] + L-carnitine [cytosol] -> heneicosanoylcarnitine [cytosol] + L-carnitine [mitochondria]
   Genes: SLC25A20 or SLC25A29

108. (reversible)
   docosanoylcarnitine [cytosol] + L-carnitine [mitochondria] -> docosanoylcarnitine [mitochondria] + L-carnitine [cytosol]
   Genes: SLC25A20 or SLC25A29

109. HMR 2703
   docosanoylcarnitine [mitochondria] + L-carnitine [cytosol] -> docosanoylcarnitine [cytosol] + L-carnitine [mitochondria]
   Genes: SLC25A20 or SLC25A29

110. (reversible)
   docosenoylcarnitine [cytosol] + L-carnitine [mitochondria] -> docosenoylcarnitine [mitochondria] + L-carnitine [cytosol]
   Genes: SLC25A20 or SLC25A29

111. HMR 2706
   docosenoylcarnitine [mitochondria] + L-carnitine [cytosol] -> docosenoylcarnitine [cytosol] + L-carnitine [mitochondria]
   Genes: SLC25A20 or SLC25A29

112. (reversible)
   docosenoylcarnitine(11) [cytosol] + L-carnitine [mitochondria] -> docosenoylcarnitine(11) [mitochondria] + L-carnitine [cytosol]
   Genes: SLC25A20 or SLC25A29

113. HMR 2709
   docosenoylcarnitine(11) [mitochondria] + L-carnitine [cytosol] -> docosenoylcarnitine(11) [cytosol] + L-carnitine [mitochondria]
   Genes: SLC25A20 or SLC25A29

114. (reversible)
   L-carnitine [mitochondria] + octadecatrienoylcarnitine [cytosol] -> L-carnitine [cytosol] + octadecatrienoylcarnitine [mitochondria]
   Genes: SLC25A20 or SLC25A29

115. HMR 2712
   L-carnitine [cytosol] + octadecatrienoylcarnitine [mitochondria] -> L-carnitine [mitochondria] + octadecatrienoylcarnitine [cytosol]
   Genes: SLC25A20 or SLC25A29

116. (reversible)
   docosahexaenoylcarnitine [cytosol] + L-carnitine [mitochondria] -> docosahexaenoylcarnitine [mitochondria] + L-carnitine [cytosol]
   Genes: SLC25A20 or SLC25A29

117. HMR 2731
   docosahexaenoylcarnitine [mitochondria] + L-carnitine [cytosol] -> docosahexaenoylcarnitine [cytosol] + L-carnitine [mitochondria]
   Genes: SLC25A20 or SLC25A29

118. (reversible)
   L-carnitine [mitochondria] + linoleic-carnitine [cytosol] -> L-carnitine [cytosol] + linoleic-carnitine [mitochondria]
   Genes: SLC25A20 or SLC25A29

119. HMR_2744
   L-carnitine [cytosol] + linoleic-carnitine [mitochondria] -> L-carnitine [mitochondria] + linoleic-carnitine [cytosol]
   Genes: SLC25A20 or SLC25A29

120. (reversible)
   gamma-linolenoylcarnitine [cytosol] + L-carnitine [mitochondria] -> gamma-linolenoylcarnitine [mitochondria] + L-carnitine [cytosol]
   Genes: SLC25A20 or SLC25A29

121. HMR_2748
   gamma-linolenoylcarnitine [mitochondria] + L-carnitine [cytosol] -> gamma-linolenoylcarnitine [cytosol] + L-carnitine [mitochondria]
   Genes: SLC25A20 or SLC25A29

122. (reversible)
   eicosatrienoylcarnitine [cytosol] + L-carnitine [mitochondria] -> eicosatrienoylcarnitine [mitochondria] + L-carnitine [cytosol]
   Genes: SLC25A20 or SLC25A29

123. HMR 2753
   eicosatrienoylcarnitine [mitochondria] + L-carnitine [cytosol] -> eicosatrienoylcarnitine [cytosol] + L-carnitine [mitochondria]
   Genes: SLC25A20 or SLC25A29

124. (reversible)
   arachidonyl-carnitine [cytosol] + L-carnitine [mitochondria] -> arachidonyl-carnitine [mitochondria] + L-carnitine [cytosol]
   Genes: SLC25A20 or SLC25A29

125. HMR 2757
   arachidonyl-carnitine [mitochondria] + L-carnitine [cytosol] -> arachidonyl-carnitine [cytosol] + L-carnitine [mitochondria]
   Genes: SLC25A20 or SLC25A29

126. (reversible)
   L-carnitine [mitochondria] + ocosatetraenoylcarnitine [cytosol] -> L-carnitine [cytosol] + ocosatetraenoylcarnitine [mitochondria]
   Genes: SLC25A20 or SLC25A29

127. HMR 2760
   L-carnitine [cytosol] + ocosatetraenoylcarnitine [mitochondria] -> L-carnitine [mitochondria] + ocosatetraenoylcarnitine [cytosol]
   Genes: SLC25A20 or SLC25A29

128. (reversible)
   eicosadienoylcarnitine [cytosol] + L-carnitine [mitochondria] -> eicosadienoylcarnitine [mitochondria] + L-carnitine [cytosol]
   Genes: SLC25A20 or SLC25A29

129. HMR 2769
   eicosadienoylcarnitine [mitochondria] + L-carnitine [cytosol] -> eicosadienoylcarnitine [cytosol] + L-carnitine [mitochondria]
   Genes: SLC25A20 or SLC25A29

130. (arm)
   (9E)-tetradecenoyl-CoA + L-carnitine -> pmet_HMR_2613  (mitochondria)
   Genes: CRAT or CPT2

131. (No1)
   7.215e-06 prot_P43155 [extracellular] + pmet_HMR_2613 [mitochondria] -> CoA [mitochondria] + tetradecenoylcarnitine(5) [mitochondria]
   Genes: CRAT

132. (reversible) (arm)
   CoA + tetradecenoylcarnitine(5) -> pmet_HMR_2613_REV  (mitochondria)
   Genes: CRAT or CPT2

133. (reversible) (No1)
   7.215e-06 prot_P43155 [extracellular] + pmet_HMR_2613_REV [mitochondria] -> (9E)-tetradecenoyl-CoA [mitochondria] + L-carnitine [mitochondria]
   Genes: CRAT

134. (arm)
   (7Z)-tetradecenoyl-CoA + L-carnitine -> pmet_HMR_2618  (mitochondria)
   Genes: CRAT or CPT2

135. (No1)
   7.215e-06 prot_P43155 [extracellular] + pmet_HMR_2618 [mitochondria] -> CoA [mitochondria] + tetradecenoylcarnitine(7) [mitochondria]
   Genes: CRAT

136. (reversible) (arm)
   CoA + tetradecenoylcarnitine(7) -> pmet_HMR_2618_REV  (mitochondria)
   Genes: CRAT or CPT2

137. (reversible) (No1)
   7.215e-06 prot_P43155 [extracellular] + pmet_HMR_2618_REV [mitochondria] -> (7Z)-tetradecenoyl-CoA [mitochondria] + L-carnitine [mitochondria]
   Genes: CRAT

138. (arm)
   5-tetradecenoyl-CoA + L-carnitine -> pmet_HMR_2622  (mitochondria)
   Genes: CRAT or CPT2

139. (No1)
   7.215e-06 prot_P43155 [extracellular] + pmet_HMR_2622 [mitochondria] -> CoA [mitochondria] + tetradecenoylcarnitine(9) [mitochondria]
   Genes: CRAT

140. (reversible) (arm)
   CoA + tetradecenoylcarnitine(9) -> pmet_HMR_2622_REV  (mitochondria)
   Genes: CRAT or CPT2

141. (reversible) (No1)
   7.215e-06 prot_P43155 [extracellular] + pmet_HMR_2622_REV [mitochondria] -> 5-tetradecenoyl-CoA [mitochondria] + L-carnitine [mitochondria]
   Genes: CRAT

142. (arm)
   9-heptadecenoyl-CoA + L-carnitine -> pmet_HMR_2653  (mitochondria)
   Genes: CRAT or CPT2

143. (No1)
   7.215e-06 prot_P43155 [extracellular] + pmet_HMR_2653 [mitochondria] -> CoA [mitochondria] + heptadecenoylcarnitine(8) [mitochondria]
   Genes: CRAT

144. (reversible) (arm)
   CoA + heptadecenoylcarnitine(8) -> pmet_HMR_2653_REV  (mitochondria)
   Genes: CRAT or CPT2

145. (reversible) (No1)
   7.215e-06 prot_P43155 [extracellular] + pmet_HMR_2653_REV [mitochondria] -> 9-heptadecenoyl-CoA [mitochondria] + L-carnitine [mitochondria]
   Genes: CRAT

146. (arm)
   (13Z)-octadecenoyl-CoA + L-carnitine -> pmet_HMR_2659  (mitochondria)
   Genes: CRAT or CPT2

147. (No1)
   7.215e-06 prot_P43155 [extracellular] + pmet_HMR_2659 [mitochondria] -> CoA [mitochondria] + octadecenoylcarnitine(5) [mitochondria]
   Genes: CRAT

148. (reversible) (arm)
   CoA + octadecenoylcarnitine(5) -> pmet_HMR_2659_REV  (mitochondria)
   Genes: CRAT or CPT2

149. (reversible) (No1)
   7.215e-06 prot_P43155 [extracellular] + pmet_HMR_2659_REV [mitochondria] -> (13Z)-octadecenoyl-CoA [mitochondria] + L-carnitine [mitochondria]
   Genes: CRAT

150. (arm)
   (9E)-octadecenoyl-CoA + L-carnitine -> pmet_HMR_2668  (mitochondria)
   Genes: CRAT or CPT2

151. (No1)
   7.215e-06 prot_P43155 [extracellular] + pmet_HMR_2668 [mitochondria] -> (9E)-octadecenoylcarnitine [mitochondria] + CoA [mitochondria]
   Genes: CRAT

152. (reversible) (arm)
   (9E)-octadecenoylcarnitine + CoA -> pmet_HMR_2668_REV  (mitochondria)
   Genes: CRAT or CPT2

153. (reversible) (No1)
   7.215e-06 prot_P43155 [extracellular] + pmet_HMR_2668_REV [mitochondria] -> (9E)-octadecenoyl-CoA [mitochondria] + L-carnitine [mitochondria]
   Genes: CRAT

154. (arm)
   (7Z)-octadecenoyl-CoA + L-carnitine -> pmet_HMR_2671  (mitochondria)
   Genes: CRAT or CPT2

155. (No1)
   7.215e-06 prot_P43155 [extracellular] + pmet_HMR_2671 [mitochondria] -> CoA [mitochondria] + octadecenoylcarnitine(11) [mitochondria]
   Genes: CRAT

156. (reversible) (arm)
   CoA + octadecenoylcarnitine(11) -> pmet_HMR_2671_REV  (mitochondria)
   Genes: CRAT or CPT2

157. (reversible) (No1)
   7.215e-06 prot_P43155 [extracellular] + pmet_HMR_2671_REV [mitochondria] -> (7Z)-octadecenoyl-CoA [mitochondria] + L-carnitine [mitochondria]
   Genes: CRAT

158. (arm)
   (6Z,9Z)-octadecadienoyl-CoA + L-carnitine -> pmet_HMR_2674  (mitochondria)
   Genes: CRAT or CPT2

159. (No1)
   7.215e-06 prot_P43155 [extracellular] + pmet_HMR_2674 [mitochondria] -> (6Z,9Z)-octadecadienoylcarnitine [mitochondria] + CoA [mitochondria]
   Genes: CRAT

160. (reversible) (arm)
   (6Z,9Z)-octadecadienoylcarnitine + CoA -> pmet_HMR_2674_REV  (mitochondria)
   Genes: CRAT or CPT2

161. (reversible) (No1)
   7.215e-06 prot_P43155 [extracellular] + pmet_HMR_2674_REV [mitochondria] -> (6Z,9Z)-octadecadienoyl-CoA [mitochondria] + L-carnitine [mitochondria]
   Genes: CRAT

162. (arm)
   (13Z)-eicosenoyl-CoA + L-carnitine -> pmet_HMR_2683  (mitochondria)
   Genes: CRAT or CPT2

163. (No1)
   7.215e-06 prot_P43155 [extracellular] + pmet_HMR_2683 [mitochondria] -> CoA [mitochondria] + eicosenoylcarnitine(7) [mitochondria]
   Genes: CRAT

164. (reversible) (arm)
   CoA + eicosenoylcarnitine(7) -> pmet_HMR_2683_REV  (mitochondria)
   Genes: CRAT or CPT2

165. (reversible) (No1)
   7.215e-06 prot_P43155 [extracellular] + pmet_HMR_2683_REV [mitochondria] -> (13Z)-eicosenoyl-CoA [mitochondria] + L-carnitine [mitochondria]
   Genes: CRAT

166. (arm)
   (11Z)-eicosenoyl-CoA + L-carnitine -> pmet_HMR_2686  (mitochondria)
   Genes: CRAT or CPT2

167. (No1)
   7.215e-06 prot_P43155 [extracellular] + pmet_HMR_2686 [mitochondria] -> CoA [mitochondria] + eicosenoylcarnitine(9) [mitochondria]
   Genes: CRAT

168. (reversible) (arm)
   CoA + eicosenoylcarnitine(9) -> pmet_HMR_2686_REV  (mitochondria)
   Genes: CRAT or CPT2

169. (reversible) (No1)
   7.215e-06 prot_P43155 [extracellular] + pmet_HMR_2686_REV [mitochondria] -> (11Z)-eicosenoyl-CoA [mitochondria] + L-carnitine [mitochondria]
   Genes: CRAT

170. (arm)
   9-eicosenoyl-CoA + L-carnitine -> pmet_HMR_2689  (mitochondria)
   Genes: CRAT or CPT2

171. (No1)
   7.215e-06 prot_P43155 [extracellular] + pmet_HMR_2689 [mitochondria] -> CoA [mitochondria] + eicosenoylcarnitine(11) [mitochondria]
   Genes: CRAT

172. (reversible) (arm)
   CoA + eicosenoylcarnitine(11) -> pmet_HMR_2689_REV  (mitochondria)
   Genes: CRAT or CPT2

173. (reversible) (No1)
   7.215e-06 prot_P43155 [extracellular] + pmet_HMR_2689_REV [mitochondria] -> 9-eicosenoyl-CoA [mitochondria] + L-carnitine [mitochondria]
   Genes: CRAT

174. (arm)
   (8Z,11Z)-eicosadienoyl-CoA + L-carnitine -> pmet_HMR_2692  (mitochondria)
   Genes: CRAT or CPT2

175. (No1)
   7.215e-06 prot_P43155 [extracellular] + pmet_HMR_2692 [mitochondria] -> (8Z,11Z)-eicosadienoylcarnitine [mitochondria] + CoA [mitochondria]
   Genes: CRAT

176. (reversible) (arm)
   (8Z,11Z)-eicosadienoylcarnitine + CoA -> pmet_HMR_2692_REV  (mitochondria)
   Genes: CRAT or CPT2

177. (reversible) (No1)
   7.215e-06 prot_P43155 [extracellular] + pmet_HMR_2692_REV [mitochondria] -> (8Z,11Z)-eicosadienoyl-CoA [mitochondria] + L-carnitine [mitochondria]
   Genes: CRAT

178. (arm)
   (5Z,8Z,11Z)-eicosatrienoyl-CoA + L-carnitine -> pmet_HMR_2697  (mitochondria)
   Genes: CRAT or CPT2

179. (No1)
   7.215e-06 prot_P43155 [extracellular] + pmet_HMR_2697 [mitochondria] -> (5Z,8Z,11Z)-eicosatrienoylcarnitine [mitochondria] + CoA [mitochondria]
   Genes: CRAT

180. (reversible) (arm)
   (5Z,8Z,11Z)-eicosatrienoylcarnitine + CoA -> pmet_HMR_2697_REV  (mitochondria)
   Genes: CRAT or CPT2

181. (reversible) (No1)
   7.215e-06 prot_P43155 [extracellular] + pmet_HMR_2697_REV [mitochondria] -> (5Z,8Z,11Z)-eicosatrienoyl-CoA [mitochondria] + L-carnitine [mitochondria]
   Genes: CRAT

182. (arm)
   (13Z)-docosenoyl-CoA + L-carnitine -> pmet_HMR_2707  (mitochondria)
   Genes: CRAT or CPT2

183. (No1)
   7.215e-06 prot_P43155 [extracellular] + pmet_HMR_2707 [mitochondria] -> CoA [mitochondria] + docosenoylcarnitine [mitochondria]
   Genes: CRAT

184. (reversible) (arm)
   CoA + docosenoylcarnitine -> pmet_HMR_2707_REV  (mitochondria)
   Genes: CRAT or CPT2

185. (reversible) (No1)
   7.215e-06 prot_P43155 [extracellular] + pmet_HMR_2707_REV [mitochondria] -> (13Z)-docosenoyl-CoA [mitochondria] + L-carnitine [mitochondria]
   Genes: CRAT

186. (arm)
   (11Z)-docosenoyl-CoA + L-carnitine -> pmet_HMR_2710  (mitochondria)
   Genes: CRAT or CPT2

187. (No1)
   7.215e-06 prot_P43155 [extracellular] + pmet_HMR_2710 [mitochondria] -> CoA [mitochondria] + docosenoylcarnitine(11) [mitochondria]
   Genes: CRAT

188. (reversible) (arm)
   CoA + docosenoylcarnitine(11) -> pmet_HMR_2710_REV  (mitochondria)
   Genes: CRAT or CPT2

189. (reversible) (No1)
   7.215e-06 prot_P43155 [extracellular] + pmet_HMR_2710_REV [mitochondria] -> (11Z)-docosenoyl-CoA [mitochondria] + L-carnitine [mitochondria]
   Genes: CRAT

190. (arm)
   (6Z,9Z,12Z,15Z)-octadecatetraenoyl-CoA + L-carnitine -> pmet_HMR_2716  (mitochondria)
   Genes: CRAT or CPT2

191. (No1)
   7.215e-06 prot_P43155 [extracellular] + pmet_HMR_2716 [mitochondria] -> (6Z,9Z,12Z,15Z)-octadecatetraenoylcarnitine [mitochondria] + CoA [mitochondria]
   Genes: CRAT

192. (reversible) (arm)
   (6Z,9Z,12Z,15Z)-octadecatetraenoylcarnitine + CoA -> pmet_HMR_2716_REV  (mitochondria)
   Genes: CRAT or CPT2

193. (reversible) (No1)
   7.215e-06 prot_P43155 [extracellular] + pmet_HMR_2716_REV [mitochondria] -> (6Z,9Z,12Z,15Z)-octadecatetraenoyl-CoA [mitochondria] + L-carnitine [mitochondria]
   Genes: CRAT

194. (arm)
   (8Z,11Z,14Z,17Z)-eicosatetraenoyl-CoA + L-carnitine -> pmet_HMR_2719  (mitochondria)
   Genes: CRAT or CPT2

195. (No1)
   7.215e-06 prot_P43155 [extracellular] + pmet_HMR_2719 [mitochondria] -> (8Z,11Z,14Z,17Z)-eicosatetraenoylcarnitine [mitochondria] + CoA [mitochondria]
   Genes: CRAT

196. (reversible) (arm)
   (8Z,11Z,14Z,17Z)-eicosatetraenoylcarnitine + CoA -> pmet_HMR_2719_REV  (mitochondria)
   Genes: CRAT or CPT2

197. (reversible) (No1)
   7.215e-06 prot_P43155 [extracellular] + pmet_HMR_2719_REV [mitochondria] -> (8Z,11Z,14Z,17Z)-eicosatetraenoyl-CoA [mitochondria] + L-carnitine [mitochondria]
   Genes: CRAT

198. (arm)
   (5Z,8Z,11Z,14Z,17Z)-eicosapentaenoyl-CoA + L-carnitine -> pmet_HMR_2724  (mitochondria)
   Genes: CRAT or CPT2

199. (No1)
   7.215e-06 prot_P43155 [extracellular] + pmet_HMR_2724 [mitochondria] -> (5Z,8Z,11Z,14Z,17Z)-eicosapentaenoylcarnitine [mitochondria] + CoA [mitochondria]
   Genes: CRAT

200. (reversible) (arm)
   (5Z,8Z,11Z,14Z,17Z)-eicosapentaenoylcarnitine + CoA -> pmet_HMR_2724_REV  (mitochondria)
   Genes: CRAT or CPT2

201. (reversible) (No1)
   7.215e-06 prot_P43155 [extracellular] + pmet_HMR_2724_REV [mitochondria] -> (5Z,8Z,11Z,14Z,17Z)-eicosapentaenoyl-CoA [mitochondria] + L-carnitine [mitochondria]
   Genes: CRAT

202. (arm)
   (7Z,10Z,13Z,16Z,19Z)-docosapentaenoyl-CoA + L-carnitine -> pmet_HMR_2729  (mitochondria)
   Genes: CRAT or CPT2

203. (No1)
   7.215e-06 prot_P43155 [extracellular] + pmet_HMR_2729 [mitochondria] -> (7Z,10Z,13Z,16Z,19Z)-docosapentaenoylcarnitine [mitochondria] + CoA [mitochondria]
   Genes: CRAT

204. (reversible) (arm)
   (7Z,10Z,13Z,16Z,19Z)-docosapentaenoylcarnitine + CoA -> pmet_HMR_2729_REV  (mitochondria)
   Genes: CRAT or CPT2

205. (reversible) (No1)
   7.215e-06 prot_P43155 [extracellular] + pmet_HMR_2729_REV [mitochondria] -> (7Z,10Z,13Z,16Z,19Z)-docosapentaenoyl-CoA [mitochondria] + L-carnitine [mitochondria]
   Genes: CRAT

206. (arm)
   (4Z,7Z,10Z,13Z,16Z,19Z)-docosahexaenoyl-CoA + L-carnitine -> pmet_HMR_2732  (mitochondria)
   Genes: CRAT or CPT2

207. (No1)
   7.215e-06 prot_P43155 [extracellular] + pmet_HMR_2732 [mitochondria] -> CoA [mitochondria] + docosahexaenoylcarnitine [mitochondria]
   Genes: CRAT

208. (reversible) (arm)
   CoA + docosahexaenoylcarnitine -> pmet_HMR_2732_REV  (mitochondria)
   Genes: CRAT or CPT2

209. (reversible) (No1)
   7.215e-06 prot_P43155 [extracellular] + pmet_HMR_2732_REV [mitochondria] -> (4Z,7Z,10Z,13Z,16Z,19Z)-docosahexaenoyl-CoA [mitochondria] + L-carnitine [mitochondria]
   Genes: CRAT